One subsystem of Lactobacillus plantarum JDM1 (Tjmoutinho/Lactobacillus), a genome-scale metabolic model of Lactiplantibacillus plantarum JDM1: 3 reactions and 2 genes.
The model file names no subsystems; reactions are grouped by the subsystem or pathway that their identifiers have in BiGG, VMH, KEGG or MetaCyc, so a group may be only a fragment of its pathway.

- H2O + Benzamide => NH3 + Benzoate in the cytosol. Acylamide aminohydrolase (EC 3.5.1.4), encoded by 644042_._3_._peg_._357.
- H2O + DNTP <=> H+ + PNP + DETP in the cytosol. rxn03721 (EC 3.1.8.1), encoded by 644042_._3_._peg_._583.
- H2O + Paraoxon <=> H+ + PNP + Diethylphosphoric acid in the cytosol. rxn03837 (EC 3.1.8.1), encoded by 644042_._3_._peg_._583.

Subsystem: Aminobenzoate degradation